Cardiolipin Biosynthesis CL(10:0/13:0/17:0/a-17:0) (SMP0177073, PW178765)

Organism: Homo sapiens
Category: Metabolic

Summary:
Cardiolipin (CL) is an important component of the inner mitochondrial membrane where it constitutes about 20% of the total lipid composition. It is essential for the optimal function of numerous enzymes that are involved in mitochondrial energy metabolism (Wikipedia). Cardiolipin biosynthesis occurs mainly in the mitochondria, but there also exists an alternative synthesis route for CDP-diacylglycerol that takes place in the endoplasmic reticulum. This second route may supplement this pathway. All membrane-localized enzymes are coloured dark green in the image. First, dihydroxyacetone phosphate (or glycerone phosphate) from glycolysis is used by the cytosolic enzyme glycerol-3-phosphate dehydrogenase [NAD(+)] to synthesize sn-glycerol 3-phosphate. Second, the mitochondrial outer membrane enzyme glycerol-3-phosphate acyltransferase esterifies an acyl-group to the sn-1 position of sn-glycerol 3-phosphate to form 1-acyl-sn-glycerol 3-phosphate (lysophosphatidic acid or LPA). Third, the enzyme 1-acyl-sn-glycerol-3-phosphate acyltransferase converts LPA into phosphatidic acid (PA or 1,2-diacyl-sn-glycerol 3-phosphate) by esterifying an acyl-group to the sn-2 position of the glycerol backbone. PA is then transferred to the inner mitochondrial membrane to continue cardiolipin synthesis. Fourth, magnesium-dependent phosphatidate cytidylyltransferase catalyzes the conversion of PA into CDP-diacylglycerol. Fifth, CDP-diacylglycerol--glycerol-3-phosphate 3-phosphatidyltransferase synthesizes phosphatidylglycerophosphate (PGP). Sixth, phosphatidylglycerophosphatase and protein-tyrosine phosphatase dephosphorylates PGP to form phosphatidylglycerol (PG). Last, cardiolipin synthase catalyzes the synthesis of cardiolipin by transferring a phosphatidyl group from a second CDP-diacylglycerol to PG. It requires a divalent metal cation cofactor.

References:
PMID 16678169, PMID 21173190, PMID 22409430, PMID 18238778, PMID 16460752, PMID 24549054, PMID 7772607, PMID 14702039, PMID 17974005